One subsystem of rbc (FBA) (matthiaskoenig/sbmlutils), a genome-scale metabolic model of Homo sapiens: 11 reactions and 7 genes.

1. NAD kinase, EC 2.7.1.23
   ATP + NAD+ → ADP + H+ + NADP+  (cytosol)
   Genes: Nadk_AT1

2. NADP nucleosidase, EC 3.2.2.6
   H2O + NADP+ → Adprbp c + H+ + Nicotinamide  (cytosol)

3. Purine nucleoside phosphorylase, EC 2.4.2, 2.4.2.1
   Phosphate + N Ribosylnicotinamide C11H15N2O5 ⇌ H+ + Nicotinamide + Alpha-D-Ribose 1-phosphate  (cytosol)
   Genes: Np_AT1

4. Nucleotide phosphatase, EC 2.4.2.1
   H+ + Nicotinate + Alpha-D-Ribose 1-phosphate → Nicotinate D-ribonucleoside + Phosphate  (cytosol)
   Genes: Np_AT1

5. Nicotinate D-ribonucleotide synthase (ATP), EC 2.7.1.173
   ATP + Nicotinate D-ribonucleoside → ADP + H+ + Nicotinate D-ribonucleotide  (cytosol)

6. Nicotinate-nucleotide adenylyltransferase, EC 2.7.7.1, 2.7.7.18
   ATP + H+ + Nicotinate D-ribonucleotide ⇌ Deamino-NAD+ + Diphosphate  (cytosol)
   Genes: Nmnat3_AT1

7. Nicotinate-mononucleotide adenylyltransferase, EC 6.3.5.1
   ATP + Deamino-NAD+ + L-Glutamine + H2O → AMP + L-Glutamate + H+ + NAD+ + Diphosphate  (cytosol)
   Genes: Nadsyn1_AT1

8. 5'-nucleotidase, EC 3.1.3.-, 3.1.3.5
   H2O + Nicotinate D-ribonucleotide → Nicotinate D-ribonucleoside + Phosphate  (cytosol)
   Genes: Nt5C2_AT1

9. Nicotinamide-nucleotide adenylyltransferase, EC 2.7.7.1, 2.7.7.18
   ATP + H+ + NMN ⇌ NAD+ + Diphosphate  (cytosol)
   Genes: Nmnat3_AT1

10. Nicotinamide ribonucleotide phosphohydrolase, EC 3.1.3.-, 3.1.3.5
   H2O + NMN → Phosphate + N Ribosylnicotinamide C11H15N2O5  (cytosol)
   Genes: Nt5C_AT1

11. Ribosylnicotinamide kinase, EC 2.7.1.22
   ATP + N Ribosylnicotinamide C11H15N2O5 → ADP + H+ + NMN  (cytosol)
   Genes: Nrk1_AT1

Subsystem: NAD Metabolism